A KEGG organism pathway
Organism: Alnus glutinosa (common alder) (Eukaryotes > Plants > Eudicots > Birch family) (part 10 of 12)
Derived from the reference map by orthology, which does not show that the pathway is active here.

## Further reactions
- 3-Hydroxyanthranilate <=> Cinnavalininate. 2 3-Hydroxyanthranilate + 4 Oxygen <=> Cinnavalininate + 2 Superoxide + 2 Hydrogen peroxide + 2 H+ (R02670, EC 1.11.1.6). Catalysed by catalase: 133870063, 133870258.
- Nicotinate D-ribonucleotide <=> Nicotinate. Nicotinate D-ribonucleotide + Diphosphate + ADP + Orthophosphate <=> Nicotinate + 5-Phospho-alpha-D-ribose 1-diphosphate + ATP + H2O + H+ (R01724, EC 6.3.4.21). Catalysed by nicotinate phosphoribosyltransferase: 133864493.
- Nicotinate <=> Nicotinamide. Nicotinamide + H2O <=> Nicotinate + Ammonia (R01268, EC 3.5.1.19). Catalysed by nicotinamidase: 133851669; nicotinamidase: 133870729.
- Nicotinate D-ribonucleotide <=> Deamino-NAD+. Deamino-NAD+ + H2O <=> AMP + Nicotinate D-ribonucleotide (R03004, EC 3.6.1.22, 3.6.1.9). Catalysed by ectonucleotide pyrophosphatase/phosphodiesterase family member 1/3: 133857130; NAD+ diphosphatase: 133857404.
- Nicotinate D-ribonucleotide <=> Nicotinate D-ribonucleoside. Nicotinate D-ribonucleotide + H2O <=> Nicotinate D-ribonucleoside + Orthophosphate (R03346, EC 3.1.3.5, 3.1.3.-). Catalysed by 5'/3'-nucleotidase: 133857017, 133863987, 133882461; pyrimidine and pyridine-specific 5'-nucleotidase: 133851098.
- Nicotinate D-ribonucleoside <=> Nicotinate. Nicotinate D-ribonucleoside + H2O <=> Nicotinate + D-Ribose (R10046, EC 3.2.2.3). Catalysed by uridine nucleosidase: 133872714, 133875945.
- NAD+ <=> NADP+. ATP + NAD+ <=> ADP + NADP+ (R00104, EC 2.7.1.23). Catalysed by NAD+ kinase: 133865538, 133875328, 133877404.
- NAD+ <=> Nicotinamide. NAD+ + Histone N6-acetyl-L-lysine + H2O <=> Nicotinamide + Histone-L-lysine + O-Acetyl-ADP-ribose + H+ (R10633, EC 2.3.1.286). Catalysed by NAD-dependent protein deacetylase/lipoamidase sirtuin 4: 133857377; NAD-dependent protein deacetylase sirtuin 6: 133875482.
- NAD+ <=> Nicotinamide. NAD+ + Protein N6-acetyl-L-lysine + H2O <=> Nicotinamide + Protein lysine + O-Acetyl-ADP-ribose + H+ (R10634, EC 2.3.1.286). Catalysed by NAD-dependent protein deacetylase/lipoamidase sirtuin 4: 133857377; NAD-dependent protein deacetylase sirtuin 6: 133875482.
- dGDP <=> dGTP. dGTP + Pyruvate <=> dGDP + Phosphoenolpyruvate (R01858, EC 2.7.1.40). Catalysed by pyruvate kinase: 133854419, 133858166, 133861388, 133865468, 133872792, 133873790, 133874888, 133877893, 133880006, 133882636.
- dGDP <=> dGMP. ATP + dGMP <=> ADP + dGDP (R02090, EC 2.7.4.8). Catalysed by guanylate kinase: 133873993, 133881867.
- dCDP <=> dCMP. ATP + dCMP <=> ADP + dCDP (R01665, EC 2.7.4.14). Catalysed by UMP-CMP kinase: 133860887, 133879660.
- dCDP <=> dCMP. dCDP + H2O <=> dCMP + Orthophosphate (R01667, EC 3.6.1.12). Catalysed by dCTP diphosphatase: 133871306, 133875718, 133880122.
- Links Enzyme N6-(lipoyl)lysine + 4-Methyl-2-oxopentanoate and [Dihydrolipoyllysine-residue (2-methylpropanoyl)transferase] S-(3-methylbutanoyl)dihydrolipoyllysine. 4-Methyl-2-oxopentanoate + Enzyme N6-(lipoyl)lysine <=> [Dihydrolipoyllysine-residue (2-methylpropanoyl)transferase] S-(3-methylbutanoyl)dihydrolipoyllysine + CO2 (R01702, EC 1.2.4.4). Catalysed by 2-oxoisovalerate dehydrogenase E1 component subunit alpha: 133858171, 133866969; 2-oxoisovalerate dehydrogenase E1 component subunit beta: 133877254.
- (22S)-22-Hydroxycampest-4-en-3-one <=> Campest-4-en-3-one. Campest-4-en-3-one + Oxygen + [Reduced NADPH---hemoprotein reductase] <=> (22S)-22-Hydroxycampest-4-en-3-one + [Oxidized NADPH---hemoprotein reductase] + H2O (R07452, EC 1.14.14.178). Catalysed by steroid 22S-hydroxylase: 133864929; steroid 22S-hydroxylase: 133861134, 133861314.
- 22alpha-Hydroxy-5alpha-campestan-3-one <=> 5alpha-Campestan-3-one. 5alpha-Campestan-3-one + Oxygen + [Reduced NADPH---hemoprotein reductase] <=> 22alpha-Hydroxy-5alpha-campestan-3-one + [Oxidized NADPH---hemoprotein reductase] + H2O (R07453, EC 1.14.14.178). Catalysed by steroid 22S-hydroxylase: 133864929; steroid 22S-hydroxylase: 133861134, 133861314.
- 5alpha-Campestan-3-one <=> Campest-4-en-3-one. Campest-4-en-3-one + NADPH + H+ <=> 5alpha-Campestan-3-one + NADP+ (R07429, EC 1.3.1.22). Catalysed by steroid 5-alpha-reductase: 133872207.
- 6-Deoxoteasterone <=> 6-Deoxocathasterone. 6-Deoxocathasterone + Oxygen <=> 6-Deoxoteasterone + H2O (R07448, EC 1.14.-.-). Catalysed by 3-epi-6-deoxocathasterone 23-monooxygenase: 133851729; 3-epi-6-deoxocathasterone 23-monooxygenase: 133862201.
- 3-Dehydro-6-deoxoteasterone <=> 6-Deoxoteasterone. 6-Deoxoteasterone + [Reduced NADPH---hemoprotein reductase] + Oxygen <=> 3-Dehydro-6-deoxoteasterone + [Oxidized NADPH---hemoprotein reductase] + 2 H2O (R12965, EC 1.14.19.79). Catalysed by 3beta,22alpha-dihydroxysteroid 3-dehydrogenase: 133864296.
- 1,4-beta-D-Mannan <=> D-Mannose. 1,4-beta-D-Mannan + (n-1) H2O <=> n D-Mannose (R01332, EC 3.2.1.78). Catalysed by mannan endo-1,4-beta-mannosidase: 133860929, 133861512, 133861706, 133864132, 133871992, 133873105.
- GDP-mannose <=> GDP-L-gulose (R07672, EC 5.1.3.18). Catalysed by GDP-D-mannose 3', 5'-epimerase: 133851864, 133874856.
- GDP-L-gulose <=> GDP-L-galactose (R07673, EC 5.1.3.-). Catalysed by GDP-D-mannose 3', 5'-epimerase: 133851864, 133874856.
- Ascorbate <=> Dehydroascorbate. Oxygen + 2 Ascorbate <=> 2 Dehydroascorbate + 2 H2O (R00068, EC 1.10.3.3). Catalysed by L-ascorbate oxidase: 133878260, 133878434, 133878525.
- Ascorbate <=> Monodehydroascorbate. NAD+ + 2 Ascorbate <=> NADH + 2 Monodehydroascorbate + H+ (R00095, EC 1.6.5.4). Catalysed by monodehydroascorbate reductase (NADH): 133854268, 133859856, 133872967.
- Ascorbate <=> Dehydroascorbate. Ascorbate + Hydrogen peroxide <=> Dehydroascorbate + 2 H2O (R00644, EC 1.11.1.11). Catalysed by L-ascorbate peroxidase: 133852130, 133866028, 133871930, 133872888, 133877579, 133881887.
- Ascorbate <=> Dehydroascorbate. Dehydroascorbate + 2 Glutathione <=> Glutathione disulfide + Ascorbate (R01108, EC 1.8.5.1). Catalysed by glutathione dehydrogenase/transferase: 133859386, 133864710.
- Ascorbate <=> Monodehydroascorbate. 2 Ascorbate + Hydrogen peroxide <=> 2 Monodehydroascorbate + 2 H2O (R09540, EC 1.11.1.11). Catalysed by L-ascorbate peroxidase: 133852130, 133866028, 133871930, 133872888, 133877579, 133881887.
- Formate <=> CO2. Formate + NAD+ <=> H+ + CO2 + NADH (R00519, EC 1.17.1.9). Catalysed by formate dehydrogenase: 133859829.
- Oxalate <=> Oxalyl-CoA. ATP + Oxalate + CoA <=> AMP + Diphosphate + Oxalyl-CoA (R01558, EC 6.2.1.8). Catalysed by oxalate---CoA ligase: 133854248, 133861746.
- 4-Guanidinobutanamide <=> 4-Guanidinobutanoate. 4-Guanidinobutanamide + H2O <=> 4-Guanidinobutanoate + Ammonia (R03180, EC 3.5.1.4). Catalysed by amidase: 133881762, 133882106, 133882192, 133882193, 133882206, 133882620, 133883029.
- Indole <=> L-Tryptophan. L-Serine + Indole <=> L-Tryptophan + H2O (R00674, EC 4.2.1.20). Catalysed by tryptophan synthase alpha chain: 133856479; tryptophan synthase beta chain: 133861607, 133867873, 133875059; tryptophan synthase beta chain: 133859165.
- Pyridoxal phosphate <=> Pyridoxamine phosphate. Pyridoxamine phosphate + H2O + Oxygen <=> Pyridoxal phosphate + Ammonia + Hydrogen peroxide (R00277, EC 1.4.3.5). Catalysed by pyridoxamine 5'-phosphate oxidase: 133864739.
- Pyridoxamine phosphate <=> Pyridoxamine. ATP + Pyridoxamine <=> ADP + Pyridoxamine phosphate (R02493, EC 2.7.1.35). Catalysed by pyridoxine kinase: 133859350.
- Pyridoxamine phosphate <=> Pyridoxamine. Pyridoxamine + Orthophosphate <=> Pyridoxamine phosphate + H2O (R02494, EC 3.1.3.74). Catalysed by pyridoxal phosphate phosphatase PHOSPHO2: 133857256, 133864057, 133864439.
- D-Gluconic acid <=> 6-Phospho-D-gluconate. ATP + D-Gluconic acid <=> ADP + 6-Phospho-D-gluconate (R01737, EC 2.7.1.12). Catalysed by gluconokinase: 133853418.
- O-Phospho-L-serine <=> L-Cysteine. O-Phospho-L-serine + Hydrogen sulfide <=> L-Cysteine + Orthophosphate (R07274, EC 2.5.1.47). Catalysed by cysteine synthase: 133851282, 133851411, 133851412, 133851518, 133851597, 133851683, 133874560, 133882570, 133882808.
- N-Formyl-4-amino-5-aminomethyl-2-methylpyrimidine <=> 4-Amino-5-aminomethyl-2-methylpyrimidine. N-Formyl-4-amino-5-aminomethyl-2-methylpyrimidine + H2O <=> 4-Amino-5-aminomethyl-2-methylpyrimidine + Formate (R11313, EC 3.5.1.-). Catalysed by formylaminopyrimidine deformylase / aminopyrimidine aminohydrolase: 133879884.
- 4-Amino-5-aminomethyl-2-methylpyrimidine <=> 4-Amino-5-hydroxymethyl-2-methylpyrimidine. 4-Amino-5-aminomethyl-2-methylpyrimidine + H2O <=> 4-Amino-5-hydroxymethyl-2-methylpyrimidine + Ammonia (R09993, EC 3.5.99.-). Catalysed by formylaminopyrimidine deformylase / aminopyrimidine aminohydrolase: 133879884; thiamine phosphate phosphatase / amino-HMP aminohydrolase: 133851991, 133857644.
- Androstenedione <=> 5alpha-Androstane-3,17-dione. 5alpha-Androstane-3,17-dione + NADP+ <=> Androstenedione + NADPH + H+ (R10242, EC 1.3.1.22). Catalysed by 3-oxo-5-alpha-steroid 4-dehydrogenase 3 / polyprenol reductase: 133882663.
- Estrone <=> Estradiol-17beta. Estradiol-17beta + NAD+ <=> Estrone + NADH + H+ (R02352, EC 1.1.1.62). Catalysed by 17beta-estradiol 17-dehydrogenase / very-long-chain 3-oxoacyl-CoA reductase: 133858496, 133860137, 133865498, 133865513.
- Estriol <=> 16alpha-Hydroxyestrone. Estriol + NAD+ <=> 16alpha-Hydroxyestrone + NADH + H+ (R04681, EC 1.1.1.62). Catalysed by 17beta-estradiol 17-dehydrogenase / very-long-chain 3-oxoacyl-CoA reductase: 133858496, 133860137, 133865498, 133865513.
- Estriol <=> 16alpha-Hydroxyestrone. Estriol + NADP+ <=> 16alpha-Hydroxyestrone + NADPH + H+ (R04682, EC 1.1.1.62). Catalysed by 17beta-estradiol 17-dehydrogenase / very-long-chain 3-oxoacyl-CoA reductase: 133858496, 133860137, 133865498, 133865513.
- Estrone <=> Estradiol-17beta. Estradiol-17beta + NADP+ <=> Estrone + NADPH + H+ (R02353, EC 1.1.1.62). Catalysed by 17beta-estradiol 17-dehydrogenase / very-long-chain 3-oxoacyl-CoA reductase: 133858496, 133860137, 133865498, 133865513.
- Thymidine <=> dTMP. ATP + Thymidine <=> ADP + dTMP (R01567, EC 2.7.1.21). Catalysed by thymidine kinase: 133861279.
- dTMP <=> dTDP. dTDP + H2O <=> dTMP + Orthophosphate (R02092, EC 3.6.1.5). Catalysed by apyrase: 133868568, 133877528; apyrase: 133872867.
- dTDP <=> dTTP. dTTP + H2O <=> dTDP + Orthophosphate (R02095, EC 3.6.1.5). Catalysed by apyrase: 133868568, 133877528; apyrase: 133872867.
- dTTP <=> dTMP. dTTP + H2O <=> dTMP + Diphosphate (R11323, EC 3.6.1.9). Catalysed by ectonucleotide pyrophosphatase/phosphodiesterase family member 1/3: 133857130.
- Thymidine <=> dTMP. dTMP + H2O <=> Thymidine + Orthophosphate (R01569, EC 3.1.3.5, 3.1.3.89). Catalysed by 5'/3'-nucleotidase: 133857017, 133863987, 133882461; 5'-deoxynucleotidase: 133861971, 133870372.
- 8-Amino-7-oxononanoate <=> 7,8-Diaminononanoate. Spermidine + 8-Amino-7-oxononanoate <=> N-(3-Aminopropyl)-4-aminobutanal + 7,8-Diaminononanoate (R13517, EC 2.6.1.127). Catalysed by bifunctional dethiobiotin synthetase / spermidine---8-amino-7-oxononanoate transaminase: 133871908.
- 7,8-Diaminononanoate <=> 8-Amino-7-(carboxyamino)nonanoate. 7,8-Diaminononanoate + CO2 <=> 8-Amino-7-(carboxyamino)nonanoate (R12933, EC 6.3.3.3). Catalysed by bifunctional dethiobiotin synthetase / spermidine---8-amino-7-oxononanoate transaminase: 133871908.
- Biotin <=> Biotinyl-5'-AMP. ATP + Biotin <=> Diphosphate + Biotinyl-5'-AMP (R01074, EC 6.3.4.10, 6.3.4.11, 6.3.4.15, 6.3.4.9). Catalysed by biotin---protein ligase: 133854275.
- Biotinyl-5'-AMP <=> Holo-[carboxylase]. Biotinyl-5'-AMP + Apo-[carboxylase] <=> AMP + Holo-[carboxylase] (R05145, EC 6.3.4.10, 6.3.4.11, 6.3.4.15, 6.3.4.9). Catalysed by biotin---protein ligase: 133854275.
- Allantoate <=> (S)-Ureidoglycine. Allantoate + H2O <=> (S)-Ureidoglycine + Ammonia + CO2 (R02423, EC 3.5.3.9). Catalysed by allantoate deiminase: 133868598.
- (S)-Ureidoglycine <=> (S)-Ureidoglycolate. (S)-Ureidoglycine + H2O <=> (S)-Ureidoglycolate + Ammonia (R05554, EC 3.5.3.26). Catalysed by (S)-ureidoglycine aminohydrolase: 133854728.
- (S)-Ureidoglycolate <=> Ammonia + Glyoxylate. (S)-Ureidoglycolate + H2O <=> Glyoxylate + 2 Ammonia + CO2 (R00469, EC 3.5.1.116). Catalysed by ureidoglycolate amidohydrolase: 133874290.
- Urea <=> HCO3-. Urea + 2 H2O <=> HCO3- + 2 Ammonia (R13420, EC 3.5.1.5). Catalysed by urease: 133864965.
- HCO3- <=> CO2. HCO3- + H+ <=> CO2 + H2O (R10092, EC 4.2.1.1). Catalysed by carbonic anhydrase: 133859843, 133866607, 133871763, 133875324, 133875622, 133881004; carbonic anhydrase: 133854840, 133854875, 133857772, 133872385, 133872418, 133874045, 133874204, 133877781, 133877782, 133878302, 133878453.
- ADP-glucose <=> D-Glucose 1-phosphate. ADP-glucose + H2O <=> AMP + D-Glucose 1-phosphate (R00951, EC 3.6.1.21). Catalysed by ADP-sugar diphosphatase: 133854762, 133854763.
- Starch <=> Dextrin. Starch <=> Dextrin + Maltose (R02112, EC 3.2.1.1, 3.2.1.2). Catalysed by alpha-amylase: 133866004, 133866947, 133868048, 133868070, 133871905, 133881554, 133882233; beta-amylase: 133854206, 133854347, 133854493, 133859201, 133862274, 133864285, 133872962, 133872980.
- Maltodextrin <=> Maltose. Maltodextrin + H2O <=> Maltose (R11262, EC 3.2.1.1, 3.2.1.2). Catalysed by alpha-amylase: 133866004, 133866947, 133868048, 133868070, 133871905, 133881554, 133882233; beta-amylase: 133854206, 133854347, 133854493, 133859201, 133862274, 133864285, 133872962, 133872980.
- Maltose <=> D-Glucose. Maltose + H2O <=> 2 D-Glucose (R00028, EC 3.2.1.20). Catalysed by alpha-glucosidase: 133868392, 133869039.
- Maltose <=> D-Glucose. Amylose + n D-Glucose <=> n Maltose (R05196, EC 2.4.1.25). Catalysed by 4-alpha-glucanotransferase: 133858016, 133872935.
- 6-Pyruvoyltetrahydropterin <=> 6-Lactoyl-5,6,7,8-tetrahydropterin. 6-Lactoyl-5,6,7,8-tetrahydropterin + NADP+ <=> 6-Pyruvoyltetrahydropterin + NADPH + H+ (R04285, EC 1.1.1.184). Catalysed by carbonyl reductase 1: 133874648, 133882847.
- 7,8-Dihydrobiopterin <=> Sepiapterin. 7,8-Dihydrobiopterin + NADP+ <=> Sepiapterin + NADPH + H+ (R02975, EC 1.1.1.184). Catalysed by carbonyl reductase 1: 133874648, 133882847.
- 4a-Hydroxytetrahydrobiopterin <=> Dihydrobiopterin. 4a-Hydroxytetrahydrobiopterin <=> Dihydrobiopterin + H2O (R04734, EC 4.2.1.96). Catalysed by 4a-hydroxytetrahydrobiopterin dehydratase: 133868282, 133870948.
- O-Acetyl-L-serine <=> S-Sulfo-L-cysteine. O-Acetyl-L-serine + Thiosulfate <=> S-Sulfo-L-cysteine + Acetate (R03132, EC 2.5.1.144). Catalysed by S-sulfo-L-cysteine synthase (O-acetyl-L-serine-dependent): 133873030.
- Naringenin <=> Naringenin 7-O-beta-D-glucoside. Naringenin 7-O-beta-D-glucoside + H2O <=> Naringenin + beta-D-Glucose (R13081, EC 3.2.1.21). Catalysed by beta-glucosidase: 133872803, 133873831, 133877481, 133877777, 133878059, 133878620, 133878621, 133878850, 133878851; beta-glucosidase: 133865972, 133866475, 133868738.
- Apigenin <=> Luteolin. Apigenin + [Reduced NADPH---hemoprotein reductase] + Oxygen <=> Luteolin + [Oxidized NADPH---hemoprotein reductase] + H2O (R06537, EC 1.14.14.82). Catalysed by flavonoid 3'-monooxygenase: 133875135.
- Apigenin <=> Naringenin. Naringenin + [Reduced NADPH---hemoprotein reductase] + Oxygen <=> Apigenin + [Oxidized NADPH---hemoprotein reductase] + 2 H2O (R12278, EC 1.14.19.76). Catalysed by flavone synthase II: 133878474.
- Tyramine <=> 4-Hydroxyphenylacetaldehyde. Tyramine + H2O + Oxygen <=> 4-Hydroxyphenylacetaldehyde + Ammonia + Hydrogen peroxide (R02382, EC 1.4.3.21). Catalysed by primary-amine oxidase: 133855052, 133860379, 133866108, 133874768, 133882417, 133882434, 133882452.
- Very-long-chain acyl-CoA <=> Very-long-chain trans-2,3-dehydroacyl-CoA. Very-long-chain acyl-CoA + NADP+ <=> Very-long-chain trans-2,3-dehydroacyl-CoA + NADPH + H+ (R10828, EC 1.3.1.93). Catalysed by very-long-chain enoyl-CoA reductase: 133862772, 133862773.
- 1,3-Diaminopropane <=> 3-Aminopropanal. 1,3-Diaminopropane + Oxygen + H2O <=> 3-Aminopropanal + Ammonia + Hydrogen peroxide (R03139, EC 1.4.3.21). Catalysed by primary-amine oxidase: 133855052, 133860379, 133866108, 133874768, 133882417, 133882434, 133882452.
- (S)-4-Hydroxymandelonitrile <=> Dhurrin. Dhurrin + H2O <=> (S)-4-Hydroxymandelonitrile + beta-D-Glucose (R10035, EC 3.2.1.21). Catalysed by beta-glucosidase: 133851072, 133852739, 133852785, 133862927, 133869316, 133869340, 133875257, 133877192, 133877193, 133877249, 133877303, 133877456, 133877457, 133877458, 133877585, 133877630, 133877631, 133877632, 133877641, 133877802, 133879515; beta-glucosidase: 133872803, 133873831, 133877481, 133877777, 133878059, 133878620, 133878621, 133878850, 133878851; beta-glucosidase: 133865972, 133866475, 133868738.
- Sphinganine <=> Sphinganine 1-phosphate. ATP + Sphinganine <=> ADP + Sphinganine 1-phosphate (R02976, EC 2.7.1.91). Catalysed by sphingosine kinase: 133868683.
- Sphinganine 1-phosphate <=> Ethanolamine phosphate. Sphinganine 1-phosphate <=> Ethanolamine phosphate + Hexadecanal (R02464, EC 4.1.2.27). Catalysed by sphinganine-1-phosphate aldolase: 133864306.
- Sphinganine <=> Dihydroceramide. Dihydroceramide + H2O <=> Fatty acid + Sphinganine (R06518, EC 3.5.1.23). Catalysed by dihydroceramidase: 133867586, 133872021; neutral ceramidase: 133871691, 133874242, 133877251.
- Dihydroceramide <=> Phytoceramide. Dihydroceramide + 2 Ferrocytochrome b5 + Oxygen + 2 H+ <=> Phytoceramide + 2 Ferricytochrome b5 + H2O (R06526, EC 1.14.18.5). Catalysed by sphinganine C4-monooxygenase: 133867295, 133868467.
- Sphinganine <=> Phytosphingosine. Sphinganine + 2 Ferrocytochrome b5 + Oxygen + 2 H+ <=> Phytosphingosine + 2 Ferricytochrome b5 + H2O (R06525, EC 1.14.18.5). Catalysed by sphinganine C4-monooxygenase: 133867295, 133868467.
- Phytosphingosine <=> Phytoceramide. Phytoceramide + H2O <=> Fatty acid + Phytosphingosine (R06528, EC 3.5.1.23). Catalysed by neutral ceramidase: 133871691, 133874242, 133877251.
- N-Acylsphingosine <=> Ceramide 1-phosphate. ATP + N-Acylsphingosine <=> ADP + Ceramide 1-phosphate (R01495, EC 2.7.1.138). Catalysed by ceramide kinase: 133870580.
- N-Acylsphingosine <=> Sphingosine. Acyl-CoA + Sphingosine <=> CoA + N-Acylsphingosine (R01496, EC 2.3.1.291, 2.3.1.297). Catalysed by very-long-chain ceramide synthase: 133870213, 133880356; ceramide synthase: 133880896.
- N-Acylsphingosine <=> Glucosylceramide. Glucosylceramide + H2O <=> D-Glucose + N-Acylsphingosine (R01498, EC 3.2.1.45). Catalysed by non-lysosomal glucosylceramidase: 133862021, 133872528, 133881338, 133881433.
- S-(Hydroxymethyl)glutathione <=> S-Formylglutathione. S-(Hydroxymethyl)glutathione + NAD+ <=> S-Formylglutathione + NADH + H+ (R06983, EC 1.1.1.284). Catalysed by S-(hydroxymethyl)glutathione dehydrogenase / alcohol dehydrogenase: 133855432, 133857266, 133859476, 133870826, 133871690, 133871890, 133883098.
- S-Formylglutathione <=> Formate. S-Formylglutathione + H2O <=> Formate + Glutathione (R00527, EC 3.1.2.12). Catalysed by S-formylglutathione hydrolase: 133872216.
- (GlcNAc)2 (Man)5 (Asn)1 <=> (GlcNAc)3 (Man)5 (Asn)1. UDP-N-acetyl-D-glucosamine + G00012 <=> UDP + G00013 (R05983, EC 2.4.1.101). Catalysed by alpha-1,3-mannosyl-glycoprotein beta-1,2-N-acetylglucosaminyltransferase: 133882684.
- D-Galacturonate <=> 1-Phospho-alpha-D-galacturonate. ATP + D-Galacturonate <=> ADP + 1-Phospho-alpha-D-galacturonate (R01980, EC 2.7.1.44). Catalysed by galacturonokinase: 133867441.
- Molybdoenzyme molybdenum cofactor <=> Thio-molybdenum cofactor. Molybdoenzyme molybdenum cofactor + L-Cysteine + Reduced acceptor + H+ <=> Thio-molybdenum cofactor + L-Alanine + H2O + Acceptor (R11583, EC 2.8.1.9). Catalysed by molybdenum cofactor sulfurtransferase: 133874895.
- Dopamine <=> 3,4-Dihydroxyphenylacetaldehyde. Dopamine + H2O + Oxygen <=> 3,4-Dihydroxyphenylacetaldehyde + Ammonia + Hydrogen peroxide (R04300, EC 1.4.3.21). Catalysed by primary-amine oxidase: 133855052, 133860379, 133866108, 133874768, 133882417, 133882434, 133882452.
- gamma-L-Glutamyl-L-cysteine <=> 5-Oxoproline + L-Cysteine (R02743, EC 4.3.2.9). Catalysed by gamma-glutamylcyclotransferase, plant: 133854529, 133871278.
- 5-Oxoproline <=> L-Glutamate. ATP + 5-Oxoproline + 2 H2O <=> ADP + Orthophosphate + L-Glutamate (R00251, EC 3.5.2.9). Catalysed by 5-oxoprolinase (ATP-hydrolysing): 133881532.
- Propanoate <=> Propanoyl-CoA. ATP + Propanoate + CoA <=> AMP + Diphosphate + Propanoyl-CoA (R00925, EC 6.2.1.1). Catalysed by acetyl-CoA synthetase: 133860131.
- D-Tagatose 6-phosphate <=> D-Tagatose 1,6-bisphosphate. D-Tagatose 6-phosphate + ATP <=> D-Tagatose 1,6-bisphosphate + ADP (R03236, EC 2.7.1.11). Catalysed by 6-phosphofructokinase 1: 133857638, 133857639, 133863640, 133863658, 133868440, 133868617, 133870682, 133870787.
- D-Tagatose 6-phosphate <=> D-Tagatose 1,6-bisphosphate. CTP + D-Tagatose 6-phosphate <=> CDP + D-Tagatose 1,6-bisphosphate (R03237, EC 2.7.1.11). Catalysed by 6-phosphofructokinase 1: 133857638, 133857639, 133863640, 133863658, 133868440, 133868617, 133870682, 133870787.
- D-Tagatose 6-phosphate <=> D-Tagatose 1,6-bisphosphate. UTP + D-Tagatose 6-phosphate <=> UDP + D-Tagatose 1,6-bisphosphate (R03238, EC 2.7.1.11). Catalysed by 6-phosphofructokinase 1: 133857638, 133857639, 133863640, 133863658, 133868440, 133868617, 133870682, 133870787.
- D-Tagatose 6-phosphate <=> D-Tagatose 1,6-bisphosphate. ITP + D-Tagatose 6-phosphate <=> IDP + D-Tagatose 1,6-bisphosphate (R03239, EC 2.7.1.11). Catalysed by 6-phosphofructokinase 1: 133857638, 133857639, 133863640, 133863658, 133868440, 133868617, 133870682, 133870787.
- D-myo-Inositol 1,4,5-trisphosphate <=> 1D-myo-Inositol 1,4-bisphosphate. D-myo-Inositol 1,4,5-trisphosphate + H2O <=> 1D-myo-Inositol 1,4-bisphosphate + Orthophosphate (R03394, EC 3.1.3.56). Catalysed by type I inositol polyphosphate 5-phosphatase IP5P1/2: 133854413.
- 1D-myo-Inositol 1,4-bisphosphate <=> myo-Inositol 4-phosphate. 1D-myo-Inositol 1,4-bisphosphate + H2O <=> myo-Inositol 4-phosphate + Orthophosphate (R03393, EC 3.1.3.57). Catalysed by 3'(2'), 5'-bisphosphate nucleotidase / inositol polyphosphate 1-phosphatase: 133857989.
- myo-Inositol 4-phosphate <=> myo-Inositol. myo-Inositol 4-phosphate + H2O <=> myo-Inositol + Orthophosphate (R01186, EC 3.1.3.25). Catalysed by myo-inositol-1(or 4)-monophosphatase: 133868174; inositol-phosphate phosphatase / L-galactose 1-phosphate phosphatase: 133868506; inositol-phosphate phosphatase / L-galactose 1-phosphate phosphatase / histidinol-phosphatase: 133882813.
- D-myo-Inositol 1,4,5-trisphosphate <=> 1D-myo-Inositol 1,3,4,5-tetrakisphosphate. 1D-myo-Inositol 1,3,4,5-tetrakisphosphate + H2O <=> D-myo-Inositol 1,4,5-trisphosphate + Orthophosphate (R03434, EC 3.1.3.62). Catalysed by multiple inositol-polyphosphate phosphatase / 2,3-bisphosphoglycerate 3-phosphatase: 133863576, 133882530.
- 1D-myo-Inositol 1,3,4,5-tetrakisphosphate <=> 1D-myo-Inositol 1,3,4-trisphosphate. ATP + 1D-myo-Inositol 1,3,4-trisphosphate <=> ADP + 1D-myo-Inositol 1,3,4,5-tetrakisphosphate (R03428, EC 2.7.1.159). Catalysed by inositol-1,3,4-trisphosphate 5/6-kinase / inositol-tetrakisphosphate 1-kinase: 133854196, 133855232, 133865765, 133881998; inositol-1,3,4-trisphosphate 5/6-kinase: 133875926.
- D-myo-Inositol 1,4,5-trisphosphate <=> 1D-myo-Inositol 1,4,5,6-tetrakisphosphate. ATP + D-myo-Inositol 1,4,5-trisphosphate <=> ADP + 1D-myo-Inositol 1,4,5,6-tetrakisphosphate (R05800, EC 2.7.1.151). Catalysed by inositol-polyphosphate multikinase: 133854194, 133854619, 133875784.
- 1D-myo-Inositol 1,4,5,6-tetrakisphosphate <=> 1D-myo-Inositol 1,3,4,5,6-pentakisphosphate. ATP + 1D-myo-Inositol 1,4,5,6-tetrakisphosphate <=> ADP + 1D-myo-Inositol 1,3,4,5,6-pentakisphosphate (R05801, EC 2.7.1.151). Catalysed by inositol-polyphosphate multikinase: 133854194, 133854619, 133875784.
- 1D-myo-Inositol 3-phosphate <=> myo-Inositol. ATP + myo-Inositol <=> ADP + 1D-myo-Inositol 3-phosphate (R07279, EC 2.7.1.64). Catalysed by 1D-myo-inositol 3-kinase: 133878127.
- Agmatine <=> N-Carbamoylputrescine. Agmatine + H2O <=> N-Carbamoylputrescine + Ammonia (R01416, EC 3.5.3.12). Catalysed by agmatine deiminase: 133865720.
- N-Carbamoylputrescine <=> Putrescine. N-Carbamoylputrescine + H2O <=> Putrescine + CO2 + Ammonia (R01152, EC 3.5.1.53). Catalysed by N-carbamoylputrescine amidase: 133878696.
- 4-Aminobutyraldehyde <=> 4-Aminobutanoate. 4-Aminobutyraldehyde + NADP+ + H2O <=> 4-Aminobutanoate + NADPH + H+ (R01986, EC 1.2.1.3). Catalysed by aldehyde dehydrogenase (NAD+): 133851237, 133857059, 133859818, 133865583, 133866810, 133874958, 133878262, 133879857; aldehyde dehydrogenase family 7 member A1: 133857180.
- 4-Aminobutyraldehyde <=> 4-Aminobutanoate. 4-Aminobutyraldehyde + NAD+ + H2O <=> 4-Aminobutanoate + NADH + H+ (R02549, EC 1.2.1.3). Catalysed by aldehyde dehydrogenase (NAD+): 133851237, 133857059, 133859818, 133865583, 133866810, 133874958, 133878262, 133879857; aldehyde dehydrogenase family 7 member A1: 133857180.
- N-Methylputrescine <=> 1-Methylpyrrolinium. N-Methylputrescine + Oxygen + H+ <=> 1-Methylpyrrolinium + Hydrogen peroxide + Ammonia (R04027, EC 1.4.3.21). Catalysed by primary-amine oxidase: 133855052, 133860379, 133866108, 133874768, 133882417, 133882434, 133882452.
- Spermidine <=> 1,3-Diaminopropane + 4-Aminobutyraldehyde. Spermidine + Oxygen + H2O <=> 1,3-Diaminopropane + 4-Aminobutyraldehyde + Hydrogen peroxide (R01914, EC 1.5.3.14). Catalysed by polyamine oxidase: 133880521.
- Spermidine <=> Putrescine. Spermidine + Oxygen + H2O <=> Putrescine + 3-Aminopropanal + Hydrogen peroxide (R09077, EC 1.5.3.17). Catalysed by polyamine oxidase: 133859486, 133861605.
- 3,4-Dihydroxymandelaldehyde <=> 3,4-Dihydroxyphenylethyleneglycol. 3,4-Dihydroxyphenylethyleneglycol + NAD+ <=> 3,4-Dihydroxymandelaldehyde + NADH + H+ (R04880, EC 1.1.1.1). Catalysed by S-(hydroxymethyl)glutathione dehydrogenase / alcohol dehydrogenase: 133855432, 133857266, 133859476, 133870826, 133871690, 133871890, 133883098; alcohol dehydrogenase class-P: 133854991, 133866593, 133866594, 133866595, 133866597, 133866869, 133867258, 133867418.
- L-Glutamate 5-semialdehyde <=> L-Glutamate. L-Glutamate 5-semialdehyde + NAD+ + H2O <=> L-Glutamate + NADH + H+ (R00245, EC 1.2.1.88). Catalysed by 1-pyrroline-5-carboxylate dehydrogenase: 133875842.
- 3'-Phosphoadenylyl sulfate <=> Adenylyl sulfate. 3'-Phosphoadenylyl sulfate + H2O <=> Adenylyl sulfate + Orthophosphate (R00508, EC 3.1.3.7). Catalysed by 3'(2'), 5'-bisphosphate nucleotidase: 133868767, 133869775, 133875868; 3'(2'), 5'-bisphosphate nucleotidase / inositol polyphosphate 1-phosphatase: 133857989.
- alpha-D-Galactose 1-phosphate <=> UDP-alpha-D-galactose. UTP + alpha-D-Galactose 1-phosphate <=> Diphosphate + UDP-alpha-D-galactose (R00502, EC 2.7.7.64). Catalysed by UDP-sugar pyrophosphorylase: 133866773.
- UDP-L-arabinose <=> UDP-L-arabinofuranose (R09009, EC 5.4.99.30). Catalysed by reversibly glycosylated polypeptide / UDP-arabinopyranose mutase: 133851531, 133859549, 133869790, 133875448, 133875586.
- Arabinan <=> L-Arabinose. Arabinan + H2O <=> Arabinan + L-Arabinose (R01762, EC 3.2.1.55). Catalysed by alpha-L-arabinofuranosidase: 133872871.
- UDP-D-galacturonate <=> Pectin. n UDP-D-galacturonate <=> n UDP + Pectin (R05191, EC 2.4.1.43). Catalysed by alpha-1,4-galacturonosyltransferase: 133857070, 133859508, 133861095, 133863487, 133868323, 133872433, 133875538, 133879712, 133881725.
- Lactose <=> alpha-D-Glucose + D-Galactose. Lactose + H2O <=> alpha-D-Glucose + D-Galactose (R01678, EC 3.2.1.23). Catalysed by beta-galactosidase: 133879562; beta-galactosidase: 133863963.
- UDP-alpha-D-galactose <=> alpha-D-Galactosyl-(1->3)-1D-myo-inositol. UDP-alpha-D-galactose + myo-Inositol <=> UDP + alpha-D-Galactosyl-(1->3)-1D-myo-inositol (R01192, EC 2.4.1.123). Catalysed by inositol 3-alpha-galactosyltransferase: 133851852, 133852182, 133852213, 133860554, 133866439, 133869534, 133883048, 133883058.
- alpha-D-Galactosyl-(1->3)-1D-myo-inositol <=> Raffinose. alpha-D-Galactosyl-(1->3)-1D-myo-inositol + Sucrose <=> myo-Inositol + Raffinose (R02411, EC 2.4.1.82). Catalysed by raffinose synthase: 133857969, 133859881, 133872271, 133875297, 133875583.
- Raffinose <=> Sucrose. Raffinose + H2O <=> D-Galactose + Sucrose (R01103, EC 3.2.1.22). Catalysed by alpha-galactosidase: 133863547, 133865935, 133867070.
- Raffinose <=> Melibiose. Raffinose + H2O <=> Melibiose + D-Fructose (R02410, EC 3.2.1.26). Catalysed by beta-fructofuranosidase: 133854515, 133861910, 133862946, 133863445, 133873318, 133873320; beta-fructofuranosidase: 133851403, 133860954, 133865664, 133871028, 133877783, 133879672, 133881730, 133882947.
- Melibiose <=> D-Glucose. Melibiose + H2O <=> D-Galactose + D-Glucose (R01101, EC 3.2.1.22). Catalysed by alpha-galactosidase: 133863547, 133865935, 133867070.
- Raffinose <=> Stachyose. alpha-D-Galactosyl-(1->3)-1D-myo-inositol + Raffinose <=> myo-Inositol + Stachyose (R03418, EC 2.4.1.67). Catalysed by stachyose synthetase: 133851766.
- Stachyose <=> D-Gal alpha 1->6D-Gal alpha 1->6D-Glucose. Stachyose + H2O <=> D-Gal alpha 1->6D-Gal alpha 1->6D-Glucose + D-Fructose (R03635, EC 3.2.1.26). Catalysed by beta-fructofuranosidase: 133854515, 133861910, 133862946, 133863445, 133873318, 133873320; beta-fructofuranosidase: 133851403, 133860954, 133865664, 133871028, 133877783, 133879672, 133881730, 133882947.
- D-Gal alpha 1->6D-Gal alpha 1->6D-Glucose <=> D-Galactose. D-Gal alpha 1->6D-Gal alpha 1->6D-Glucose + H2O <=> D-Galactose + Melibiose (R05549, EC 3.2.1.22). Catalysed by alpha-galactosidase: 133863547, 133865935, 133867070.
- Raffinose <=> Stachyose. Stachyose + H2O <=> Raffinose + D-Galactose (R03634, EC 3.2.1.22). Catalysed by alpha-galactosidase: 133863547, 133865935, 133867070.
- 1-Alkyl-2-acylglycerol <=> 1-Alkyl-2-acylglycerophosphoethanolamine. CDP-ethanolamine + 1-Alkyl-2-acylglycerol <=> CMP + 1-Alkyl-2-acylglycerophosphoethanolamine (R06364, EC 2.7.8.1). Catalysed by ethanolaminephosphotransferase: 133870310.
- sn-Glycerol 3-phosphate <=> Glycerol. sn-Glycerol 3-phosphate + H2O <=> Glycerol + Orthophosphate (R00841, EC 3.1.3.21). Catalysed by (DL)-glycerol-3-phosphatase: 133871062.
- sn-Glycerol 3-phosphate <=> Glycerone phosphate. sn-Glycerol 3-phosphate + NAD+ <=> Glycerone phosphate + NADH + H+ (R00842, EC 1.1.1.8). Catalysed by glycerol-3-phosphate dehydrogenase (NAD+): 133859946, 133862874, 133874349, 133880090.
- sn-Glycerol 3-phosphate <=> Glycerol. ATP + Glycerol <=> ADP + sn-Glycerol 3-phosphate (R00847, EC 2.7.1.30). Catalysed by glycerol kinase: 133862790.
- sn-Glycerol 3-phosphate <=> Glycerone phosphate. sn-Glycerol 3-phosphate + FAD <=> Glycerone phosphate + FADH2 (R00848, EC 1.1.5.3). Catalysed by glycerol-3-phosphate dehydrogenase: 133863713.
- 2-Acetyl-1-alkyl-sn-glycero-3-phosphocholine <=> 1-Organyl-2-lyso-sn-glycero-3-phosphocholine. Acetyl-CoA + 1-Organyl-2-lyso-sn-glycero-3-phosphocholine <=> CoA + 2-Acetyl-1-alkyl-sn-glycero-3-phosphocholine (R03437, EC 2.3.1.67). Catalysed by lysophosphatidylcholine acyltransferase / lyso-PAF acetyltransferase: 133862836, 133865953; lysophospholipid acyltransferase: 133854250.
- 1-Organyl-2-lyso-sn-glycero-3-phosphocholine <=> 1-Radyl-2-acyl-sn-glycero-3-phosphocholine. Acyl-CoA + 1-Organyl-2-lyso-sn-glycero-3-phosphocholine <=> CoA + 1-Radyl-2-acyl-sn-glycero-3-phosphocholine (R03438, EC 2.3.1.23). Catalysed by lysophosphatidylcholine acyltransferase / lyso-PAF acetyltransferase: 133862836, 133865953.

The pathway described above: Metabolic pathways - Alnus glutinosa (common alder)
KEGG pathway aglu01100
